One subsystem of pairedModel_1A01_Kbase.sbml_C1R06_Kbase (ashi198/FBA_analysis), a genome-scale metabolic model of an organism or community that the file does not name: 256 reactions.
The model file names no subsystems; reactions are grouped by the subsystem or pathway that their identifiers have in BiGG, VMH, KEGG or MetaCyc, so a group may be only a fragment of its pathway.

1. 1A01_Kbase.sbml_IEX_cpd00067[u]tr
   H plus [extracellular space] <=> H+ [compartment u]

2. 1A01_Kbase.sbml_IEX_cpd00182[u]tr
   Adenosine [extracellular space] <=> Adenosine [compartment u]

3. 1A01_Kbase.sbml_IEX_cpd00106[u]tr
   Fumarate [extracellular space] <=> Fumarate [compartment u]

4. C1R06_Kbase.sbml_IEX_cpd00106[u]tr
   Fumarate [extracellular space] <=> Fumarate [compartment u]

5. 1A01_Kbase.sbml_IEX_cpd00064[u]tr
   Ornithine [extracellular space] <=> Ornithine [compartment u]

6. C1R06_Kbase.sbml_IEX_cpd00064[u]tr
   Ornithine [extracellular space] <=> Ornithine [compartment u]

7. 1A01_Kbase.sbml_IEX_cpd00073[u]tr
   Urea [extracellular space] <=> Urea [compartment u]

8. C1R06_Kbase.sbml_IEX_cpd00073[u]tr
   Urea [extracellular space] <=> Urea [compartment u]

9. 1A01_Kbase.sbml_IEX_cpd00036[u]tr
   Succinate [extracellular space] <=> Succinate [compartment u]

10. C1R06_Kbase.sbml_IEX_cpd00036[u]tr
   Succinate [extracellular space] <=> Succinate [compartment u]

11. 1A01_Kbase.sbml_IEX_cpd00136[u]tr
   4 Hydroxybenzoate [extracellular space] <=> 4-Hydroxybenzoate [compartment u]

12. 1A01_Kbase.sbml_IEX_cpd11576[u]tr
   L methionine R oxide [extracellular space] <=> L-methionine R-oxide [compartment u]

13. 1A01_Kbase.sbml_IEX_cpd04097[u]tr
   Pb [extracellular space] <=> Pb [compartment u]

14. C1R06_Kbase.sbml_IEX_cpd04097[u]tr
   Pb [extracellular space] <=> Pb [compartment u]

15. 1A01_Kbase.sbml_IEX_cpd11585[u]tr
   L alanylglycine [extracellular space] <=> L-alanylglycine [compartment u]

16. 1A01_Kbase.sbml_IEX_cpd00412[u]tr
   Deoxyuridine [extracellular space] <=> Deoxyuridine [compartment u]

17. 1A01_Kbase.sbml_IEX_cpd11582[u]tr
   ala L Thr L [extracellular space] <=> ala-L-Thr-L [compartment u]

18. 1A01_Kbase.sbml_IEX_cpd00012[u]tr
   PPi [extracellular space] <=> PPi [compartment u]

19. 1A01_Kbase.sbml_IEX_cpd11586[u]tr
   ala L glu L [extracellular space] <=> ala-L-glu-L [compartment u]

20. 1A01_Kbase.sbml_IEX_cpd01030[u]tr
   Salicin [extracellular space] <=> Salicin [compartment u]

21. C1R06_Kbase.sbml_IEX_cpd01030[u]tr
   Salicin [extracellular space] <=> Salicin [compartment u]

22. 1A01_Kbase.sbml_IEX_cpd00129[u]tr
   L Proline [extracellular space] <=> L-Proline [compartment u]

23. C1R06_Kbase.sbml_IEX_cpd00129[u]tr
   L Proline [extracellular space] <=> L-Proline [compartment u]

24. 1A01_Kbase.sbml_IEX_cpd00971[u]tr
   Na plus [extracellular space] <=> Na+ [compartment u]

25. 1A01_Kbase.sbml_IEX_cpd01012[u]tr
   Cd2 plus [extracellular space] <=> Cd2+ [compartment u]

26. C1R06_Kbase.sbml_IEX_cpd01012[u]tr
   Cd2 plus [extracellular space] <=> Cd2+ [compartment u]

27. 1A01_Kbase.sbml_IEX_cpd00635[u]tr
   Cbl [extracellular space] <=> Cbl [compartment u]

28. C1R06_Kbase.sbml_IEX_cpd00635[u]tr
   Cbl [extracellular space] <=> Cbl [compartment u]

29. 1A01_Kbase.sbml_IEX_cpd00246[u]tr
   Inosine [extracellular space] <=> Inosine [compartment u]

30. C1R06_Kbase.sbml_IEX_cpd00246[u]tr
   Inosine [extracellular space] <=> Inosine [compartment u]

31. 1A01_Kbase.sbml_IEX_cpd00276[u]tr
   GLUM [extracellular space] <=> GLUM [compartment u]

32. C1R06_Kbase.sbml_IEX_cpd00276[u]tr
   GLUM [extracellular space] <=> GLUM [compartment u]

33. 1A01_Kbase.sbml_IEX_cpd00082[u]tr
   D Fructose [extracellular space] <=> D-Fructose [compartment u]

34. C1R06_Kbase.sbml_IEX_cpd00082[u]tr
   D Fructose [extracellular space] <=> D-Fructose [compartment u]

35. 1A01_Kbase.sbml_IEX_cpd00080[u]tr
   Glycerol 3 phosphate [extracellular space] <=> Glycerol-3-phosphate [compartment u]

36. C1R06_Kbase.sbml_IEX_cpd00080[u]tr
   Glycerol 3 phosphate [extracellular space] <=> Glycerol-3-phosphate [compartment u]

37. 1A01_Kbase.sbml_IEX_cpd00001[u]tr
   H2O [extracellular space] <=> H2O [compartment u]

38. 1A01_Kbase.sbml_IEX_cpd00023[u]tr
   L Glutamate [extracellular space] <=> L-Glutamate [compartment u]

39. C1R06_Kbase.sbml_IEX_cpd00023[u]tr
   L Glutamate [extracellular space] <=> L-Glutamate [compartment u]

40. 1A01_Kbase.sbml_IEX_cpd00367[u]tr
   Cytidine [extracellular space] <=> Cytidine [compartment u]

41. C1R06_Kbase.sbml_IEX_cpd00367[u]tr
   Cytidine [extracellular space] <=> Cytidine [compartment u]

42. 1A01_Kbase.sbml_IEX_cpd00063[u]tr
   Ca2 plus [extracellular space] <=> Ca2+ [compartment u]

43. C1R06_Kbase.sbml_IEX_cpd00063[u]tr
   Ca2 plus [extracellular space] <=> Ca2+ [compartment u]

44. 1A01_Kbase.sbml_IEX_cpd00058[u]tr
   Cu2 plus [extracellular space] <=> Cu2+ [compartment u]

45. C1R06_Kbase.sbml_IEX_cpd00058[u]tr
   Cu2 plus [extracellular space] <=> Cu2+ [compartment u]

46. 1A01_Kbase.sbml_IEX_cpd00184[u]tr
   Thymidine [extracellular space] <=> Thymidine [compartment u]

47. C1R06_Kbase.sbml_IEX_cpd00184[u]tr
   Thymidine [extracellular space] <=> Thymidine [compartment u]

48. 1A01_Kbase.sbml_IEX_cpd00314[u]tr
   D Mannitol [extracellular space] <=> D-Mannitol [compartment u]

49. C1R06_Kbase.sbml_IEX_cpd00314[u]tr
   D Mannitol [extracellular space] <=> D-Mannitol [compartment u]

50. 1A01_Kbase.sbml_IEX_cpd01017[u]tr
   Cys Gly [extracellular space] <=> Cys-Gly [compartment u]

51. C1R06_Kbase.sbml_IEX_cpd01017[u]tr
   Cys Gly [extracellular space] <=> Cys-Gly [compartment u]

52. 1A01_Kbase.sbml_IEX_cpd00013[u]tr
   NH3 [extracellular space] <=> NH3 [compartment u]

53. 1A01_Kbase.sbml_IEX_cpd00051[u]tr
   L Arginine [extracellular space] <=> L-Arginine [compartment u]

54. C1R06_Kbase.sbml_IEX_cpd00051[u]tr
   L Arginine [extracellular space] <=> L-Arginine [compartment u]

55. 1A01_Kbase.sbml_IEX_cpd00244[u]tr
   Ni2 plus [extracellular space] <=> Ni2+ [compartment u]

56. C1R06_Kbase.sbml_IEX_cpd00244[u]tr
   Ni2 plus [extracellular space] <=> Ni2+ [compartment u]

57. 1A01_Kbase.sbml_IEX_cpd00179[u]tr
   Maltose [extracellular space] <=> Maltose [compartment u]

58. C1R06_Kbase.sbml_IEX_cpd00179[u]tr
   Maltose [extracellular space] <=> Maltose [compartment u]

59. 1A01_Kbase.sbml_IEX_cpd00205[u]tr
   K plus [extracellular space] <=> K+ [compartment u]

60. 1A01_Kbase.sbml_IEX_cpd00355[u]tr
   Nicotinamide ribonucleotide [extracellular space] <=> Nicotinamide ribonucleotide [compartment u]

61. 1A01_Kbase.sbml_IEX_cpd00100[u]tr
   Glycerol [extracellular space] <=> Glycerol [compartment u]

62. 1A01_Kbase.sbml_IEX_cpd11591[u]tr
   Gly Met [extracellular space] <=> Gly-Met [compartment u]

63. 1A01_Kbase.sbml_IEX_cpd00009[u]tr
   Phosphate [extracellular space] <=> Phosphate [compartment u]

64. 1A01_Kbase.sbml_IEX_cpd00079[u]tr
   D glucose 6 phosphate [extracellular space] <=> D-glucose-6-phosphate [compartment u]

65. 1A01_Kbase.sbml_IEX_cpd00060[u]tr
   L Methionine [extracellular space] <=> L-Methionine [compartment u]

66. C1R06_Kbase.sbml_IEX_cpd00060[u]tr
   L Methionine [extracellular space] <=> L-Methionine [compartment u]

67. 1A01_Kbase.sbml_IEX_cpd00438[u]tr
   Deoxyadenosine [extracellular space] <=> Deoxyadenosine [compartment u]

68. C1R06_Kbase.sbml_IEX_cpd00438[u]tr
   Deoxyadenosine [extracellular space] <=> Deoxyadenosine [compartment u]

69. 1A01_Kbase.sbml_IEX_cpd00034[u]tr
   Zn2 plus [extracellular space] <=> Zn2+ [compartment u]

70. C1R06_Kbase.sbml_IEX_cpd00034[u]tr
   Zn2 plus [extracellular space] <=> Zn2+ [compartment u]

71. 1A01_Kbase.sbml_IEX_cpd00249[u]tr
   Uridine [extracellular space] <=> Uridine [compartment u]

72. C1R06_Kbase.sbml_IEX_cpd00249[u]tr
   Uridine [extracellular space] <=> Uridine [compartment u]

73. 1A01_Kbase.sbml_IEX_cpd00214[u]tr
   Palmitate [extracellular space] <=> Palmitate [compartment u]

74. 1A01_Kbase.sbml_IEX_cpd00119[u]tr
   L Histidine [extracellular space] <=> L-Histidine [compartment u]

75. C1R06_Kbase.sbml_IEX_cpd00119[u]tr
   L Histidine [extracellular space] <=> L-Histidine [compartment u]

76. 1A01_Kbase.sbml_IEX_cpd11593[u]tr
   ala L asp L [extracellular space] <=> ala-L-asp-L [compartment u]

77. 1A01_Kbase.sbml_IEX_cpd00654[u]tr
   Deoxycytidine [extracellular space] <=> Deoxycytidine [compartment u]

78. 1A01_Kbase.sbml_IEX_cpd00076[u]tr
   Sucrose [extracellular space] <=> Sucrose [compartment u]

79. C1R06_Kbase.sbml_IEX_cpd00076[u]tr
   Sucrose [extracellular space] <=> Sucrose [compartment u]

80. 1A01_Kbase.sbml_IEX_cpd03198[u]tr
   Melibiose [extracellular space] <=> Melibiose [compartment u]

81. 1A01_Kbase.sbml_IEX_cpd01171[u]tr
   Dulcose [extracellular space] <=> Dulcose [compartment u]

82. C1R06_Kbase.sbml_IEX_cpd01171[u]tr
   Dulcose [extracellular space] <=> Dulcose [compartment u]

83. 1A01_Kbase.sbml_IEX_cpd15605[u]tr
   Gly Phe [extracellular space] <=> Gly-Phe [compartment u]

84. 1A01_Kbase.sbml_IEX_cpd00264[u]tr
   Spermidine [extracellular space] <=> Spermidine [compartment u]

85. C1R06_Kbase.sbml_IEX_cpd00264[u]tr
   Spermidine [extracellular space] <=> Spermidine [compartment u]

86. 1A01_Kbase.sbml_IEX_cpd00054[u]tr
   L Serine [extracellular space] <=> L-Serine [compartment u]

87. C1R06_Kbase.sbml_IEX_cpd00054[u]tr
   L Serine [extracellular space] <=> L-Serine [compartment u]

88. 1A01_Kbase.sbml_IEX_cpd00266[u]tr
   Carnitine [extracellular space] <=> Carnitine [compartment u]

89. 1A01_Kbase.sbml_IEX_cpd00029[u]tr
   Acetate [extracellular space] <=> Acetate [compartment u]

90. 1A01_Kbase.sbml_IEX_cpd03724[u]tr
   Ferrichrome [extracellular space] <=> Ferrichrome [compartment u]

91. 1A01_Kbase.sbml_IEX_cpd00637[u]tr
   D Methionine [extracellular space] <=> D-Methionine [compartment u]

92. 1A01_Kbase.sbml_IEX_cpd00041[u]tr
   L Aspartate [extracellular space] <=> L-Aspartate [compartment u]

93. C1R06_Kbase.sbml_IEX_cpd00041[u]tr
   L Aspartate [extracellular space] <=> L-Aspartate [compartment u]

94. 1A01_Kbase.sbml_IEX_cpd00122[u]tr
   N Acetyl D glucosamine [extracellular space] <=> N-Acetyl-D-glucosamine [compartment u]

95. C1R06_Kbase.sbml_IEX_cpd00122[u]tr
   N Acetyl D glucosamine [extracellular space] <=> N-Acetyl-D-glucosamine [compartment u]

96. 1A01_Kbase.sbml_IEX_cpd00035[u]tr
   L Alanine [extracellular space] <=> L-Alanine [compartment u]

97. C1R06_Kbase.sbml_IEX_cpd00035[u]tr
   L Alanine [extracellular space] <=> L-Alanine [compartment u]

98. 1A01_Kbase.sbml_IEX_cpd15603[u]tr
   Gly Cys [extracellular space] <=> Gly-Cys [compartment u]

99. 1A01_Kbase.sbml_IEX_cpd00039[u]tr
   L Lysine [extracellular space] <=> L-Lysine [compartment u]

100. C1R06_Kbase.sbml_IEX_cpd00039[u]tr
   L Lysine [extracellular space] <=> L-Lysine [compartment u]

101. 1A01_Kbase.sbml_IEX_cpd03696[u]tr
   Ursin [extracellular space] <=> Ursin [compartment u]

102. C1R06_Kbase.sbml_IEX_cpd03696[u]tr
   Ursin [extracellular space] <=> Ursin [compartment u]

103. 1A01_Kbase.sbml_IEX_cpd00277[u]tr
   Deoxyguanosine [extracellular space] <=> Deoxyguanosine [compartment u]

104. 1A01_Kbase.sbml_IEX_cpd00118[u]tr
   Putrescine [extracellular space] <=> Putrescine [compartment u]

105. C1R06_Kbase.sbml_IEX_cpd00118[u]tr
   Putrescine [extracellular space] <=> Putrescine [compartment u]

106. 1A01_Kbase.sbml_IEX_cpd00309[u]tr
   XAN [extracellular space] <=> XAN [compartment u]

107. C1R06_Kbase.sbml_IEX_cpd00309[u]tr
   XAN [extracellular space] <=> XAN [compartment u]

108. 1A01_Kbase.sbml_IEX_cpd11580[u]tr
   Gly Gln [extracellular space] <=> Gly-Gln [compartment u]

109. 1A01_Kbase.sbml_IEX_cpd03343[u]tr
   Phenylpropanoate [extracellular space] <=> Phenylpropanoate [compartment u]

110. 1A01_Kbase.sbml_IEX_cpd03279[u]tr
   Deoxyinosine [extracellular space] <=> Deoxyinosine [compartment u]

111. 1A01_Kbase.sbml_IEX_cpd01262[u]tr
   Amylotriose [extracellular space] <=> Amylotriose [compartment u]

112. 1A01_Kbase.sbml_IEX_cpd00137[u]tr
   Citrate [extracellular space] <=> Citrate [compartment u]

113. 1A01_Kbase.sbml_IEX_cpd10516[u]tr
   fe3 [extracellular space] <=> fe3 [compartment u]

114. C1R06_Kbase.sbml_IEX_cpd10516[u]tr
   fe3 [extracellular space] <=> fe3 [compartment u]

115. 1A01_Kbase.sbml_IEX_cpd00588[u]tr
   Sorbitol [extracellular space] <=> Sorbitol [compartment u]

116. C1R06_Kbase.sbml_IEX_cpd00588[u]tr
   Sorbitol [extracellular space] <=> Sorbitol [compartment u]

117. 1A01_Kbase.sbml_IEX_cpd00028[u]tr
   Heme [extracellular space] <=> Heme [compartment u]

118. C1R06_Kbase.sbml_IEX_cpd00028[u]tr
   Heme [extracellular space] <=> Heme [compartment u]

119. 1A01_Kbase.sbml_IEX_cpd00117[u]tr
   D Alanine [extracellular space] <=> D-Alanine [compartment u]

120. C1R06_Kbase.sbml_IEX_cpd00117[u]tr
   D Alanine [extracellular space] <=> D-Alanine [compartment u]

121. 1A01_Kbase.sbml_IEX_cpd00307[u]tr
   Cytosine [extracellular space] <=> Cytosine [compartment u]

122. C1R06_Kbase.sbml_IEX_cpd00307[u]tr
   Cytosine [extracellular space] <=> Cytosine [compartment u]

123. 1A01_Kbase.sbml_IEX_cpd00254[u]tr
   Mg [extracellular space] <=> Mg [compartment u]

124. C1R06_Kbase.sbml_IEX_cpd00254[u]tr
   Mg [extracellular space] <=> Mg [compartment u]

125. 1A01_Kbase.sbml_IEX_cpd00138[u]tr
   D Mannose [extracellular space] <=> D-Mannose [compartment u]

126. C1R06_Kbase.sbml_IEX_cpd00138[u]tr
   D Mannose [extracellular space] <=> D-Mannose [compartment u]

127. 1A01_Kbase.sbml_IEX_cpd10515[u]tr
   Fe2 plus [extracellular space] <=> Fe2+ [compartment u]

128. C1R06_Kbase.sbml_IEX_cpd10515[u]tr
   Fe2 plus [extracellular space] <=> Fe2+ [compartment u]

129. 1A01_Kbase.sbml_IEX_cpd00159[u]tr
   L Lactate [extracellular space] <=> L-Lactate [compartment u]

130. C1R06_Kbase.sbml_IEX_cpd00159[u]tr
   L Lactate [extracellular space] <=> L-Lactate [compartment u]

131. 1A01_Kbase.sbml_IEX_cpd00540[u]tr
   BET [extracellular space] <=> BET [compartment u]

132. C1R06_Kbase.sbml_IEX_cpd00540[u]tr
   BET [extracellular space] <=> BET [compartment u]

133. 1A01_Kbase.sbml_IEX_cpd00065[u]tr
   L Tryptophan [extracellular space] <=> L-Tryptophan [compartment u]

134. C1R06_Kbase.sbml_IEX_cpd00065[u]tr
   L Tryptophan [extracellular space] <=> L-Tryptophan [compartment u]

135. 1A01_Kbase.sbml_IEX_cpd00047[u]tr
   Formate [extracellular space] <=> Formate [compartment u]

136. 1A01_Kbase.sbml_IEX_cpd15606[u]tr
   Gly Tyr [extracellular space] <=> Gly-Tyr [compartment u]

137. 1A01_Kbase.sbml_IEX_cpd00048[u]tr
   Sulfate [extracellular space] <=> Sulfate [compartment u]

138. C1R06_Kbase.sbml_IEX_cpd00048[u]tr
   Sulfate [extracellular space] <=> Sulfate [compartment u]

139. 1A01_Kbase.sbml_IEX_cpd03847[u]tr
   Myristic acid [extracellular space] <=> Myristic acid [compartment u]

140. 1A01_Kbase.sbml_IEX_cpd01914[u]tr
   L Methionine S oxide [extracellular space] <=> L-Methionine S-oxide [compartment u]

141. 1A01_Kbase.sbml_IEX_cpd00531[u]tr
   Hg2 plus [extracellular space] <=> Hg2+ [compartment u]

142. C1R06_Kbase.sbml_IEX_cpd00531[u]tr
   Hg2 plus [extracellular space] <=> Hg2+ [compartment u]

143. 1A01_Kbase.sbml_IEX_cpd11583[u]tr
   Ala Leu [extracellular space] <=> Ala-Leu [compartment u]

144. 1A01_Kbase.sbml_IEX_cpd11589[u]tr
   gly asp L [extracellular space] <=> gly-asp-L [compartment u]

145. 1A01_Kbase.sbml_IEX_cpd00027[u]tr
   D Glucose [extracellular space] <=> D-Glucose [compartment u]

146. C1R06_Kbase.sbml_IEX_cpd00027[u]tr
   D Glucose [extracellular space] <=> D-Glucose [compartment u]

147. 1A01_Kbase.sbml_IEX_cpd03725[u]tr
   FeIIIdicitrate [extracellular space] <=> Fe(III)dicitrate [compartment u]

148. 1A01_Kbase.sbml_IEX_cpd00794[u]tr
   TRHL [extracellular space] <=> TRHL [compartment u]

149. C1R06_Kbase.sbml_IEX_cpd00794[u]tr
   TRHL [extracellular space] <=> TRHL [compartment u]

150. 1A01_Kbase.sbml_IEX_cpd00105[u]tr
   D Ribose [extracellular space] <=> D-Ribose [compartment u]

151. 1A01_Kbase.sbml_IEX_cpd11588[u]tr
   gly pro L [extracellular space] <=> gly-pro-L [compartment u]

152. 1A01_Kbase.sbml_IEX_cpd01329[u]tr
   Maltohexaose [extracellular space] <=> Maltohexaose [compartment u]

153. 1A01_Kbase.sbml_IEX_cpd15604[u]tr
   Gly Leu [extracellular space] <=> Gly-Leu [compartment u]

154. 1A01_Kbase.sbml_IEX_cpd00069[u]tr
   L Tyrosine [extracellular space] <=> L-Tyrosine [compartment u]

155. C1R06_Kbase.sbml_IEX_cpd00069[u]tr
   L Tyrosine [extracellular space] <=> L-Tyrosine [compartment u]

156. 1A01_Kbase.sbml_IEX_cpd00007[u]tr
   O2 [extracellular space] <=> O2 [compartment u]

157. 1A01_Kbase.sbml_IEX_cpd03424[u]tr
   Vitamin B12 [extracellular space] <=> Vitamin B12 [compartment u]

158. C1R06_Kbase.sbml_IEX_cpd03424[u]tr
   Vitamin B12 [extracellular space] <=> Vitamin B12 [compartment u]

159. 1A01_Kbase.sbml_IEX_cpd00098[u]tr
   Choline [extracellular space] <=> Choline [compartment u]

160. C1R06_Kbase.sbml_IEX_cpd00098[u]tr
   Choline [extracellular space] <=> Choline [compartment u]

161. 1A01_Kbase.sbml_IEX_cpd11592[u]tr
   gly glu L [extracellular space] <=> gly-glu-L [compartment u]

162. 1A01_Kbase.sbml_IEX_cpd11587[u]tr
   Ala Gln [extracellular space] <=> Ala-Gln [compartment u]

163. 1A01_Kbase.sbml_IEX_cpd00092[u]tr
   Uracil [extracellular space] <=> Uracil [compartment u]

164. C1R06_Kbase.sbml_IEX_cpd00092[u]tr
   Uracil [extracellular space] <=> Uracil [compartment u]

165. 1A01_Kbase.sbml_IEX_cpd11590[u]tr
   met L ala L [extracellular space] <=> met-L-ala-L [compartment u]

166. 1A01_Kbase.sbml_IEX_cpd11581[u]tr
   gly asn L [extracellular space] <=> gly-asn-L [compartment u]

167. 1A01_Kbase.sbml_IEX_cpd01080[u]tr
   ocdca [extracellular space] <=> ocdca [compartment u]

168. 1A01_Kbase.sbml_IEX_cpd00116[u]tr
   Methanol [extracellular space] <=> Methanol [compartment u]

169. C1R06_Kbase.sbml_IEX_cpd00116[u]tr
   Methanol [extracellular space] <=> Methanol [compartment u]

170. 1A01_Kbase.sbml_IEX_cpd11584[u]tr
   Ala His [extracellular space] <=> Ala-His [compartment u]

171. 1A01_Kbase.sbml_IEX_cpd00305[u]tr
   Thiamin [extracellular space] <=> Thiamin [compartment u]

172. C1R06_Kbase.sbml_IEX_cpd00305[u]tr
   Thiamin [extracellular space] <=> Thiamin [compartment u]

173. 1A01_Kbase.sbml_IEX_cpd00130[u]tr
   L Malate [extracellular space] <=> L-Malate [compartment u]

174. C1R06_Kbase.sbml_IEX_cpd00130[u]tr
   L Malate [extracellular space] <=> L-Malate [compartment u]

175. 1A01_Kbase.sbml_IEX_cpd01912[u]tr
   L Fucose 1 phosphate [extracellular space] <=> L-Fucose 1-phosphate [compartment u]

176. 1A01_Kbase.sbml_IEX_cpd00235[u]tr
   D mannose 6 phosphate [extracellular space] <=> D-mannose-6-phosphate [compartment u]

177. 1A01_Kbase.sbml_IEX_cpd00011[u]tr
   CO2 [extracellular space] <=> CO2 [compartment u]

178. 1A01_Kbase.sbml_IEX_cpd15574[u]tr
   tungstate [extracellular space] <=> tungstate [compartment u]

179. 1A01_Kbase.sbml_IEX_cpd02233[u]tr
   Ciliatine [extracellular space] <=> Ciliatine [compartment u]

180. C1R06_Kbase.sbml_IEX_cpd02233[u]tr
   Ciliatine [extracellular space] <=> Ciliatine [compartment u]

181. 1A01_Kbase.sbml_IEX_cpd01157[u]tr
   Chitobiose [extracellular space] <=> Chitobiose [compartment u]

182. 1A01_Kbase.sbml_IEX_cpd00166[u]tr
   Calomide [extracellular space] <=> Calomide [compartment u]

183. C1R06_Kbase.sbml_IEX_cpd00166[u]tr
   Calomide [extracellular space] <=> Calomide [compartment u]

184. 1A01_Kbase.sbml_IEX_cpd00731[u]tr
   Ala [extracellular space] <=> Ala-Ala [compartment u]

185. C1R06_Kbase.sbml_IEX_cpd00731[u]tr
   Ala [extracellular space] <=> Ala-Ala [compartment u]

186. 1A01_Kbase.sbml_IEX_cpd08374[u]tr
   alpha Mannosylglycerate [extracellular space] <=> alpha-Mannosylglycerate [compartment u]

187. 1A01_Kbase.sbml_IEX_cpd00156[u]tr
   L Valine [extracellular space] <=> L-Valine [compartment u]

188. C1R06_Kbase.sbml_IEX_cpd00156[u]tr
   L Valine [extracellular space] <=> L-Valine [compartment u]

189. 1A01_Kbase.sbml_IEX_cpd00107[u]tr
   L Leucine [extracellular space] <=> L-Leucine [compartment u]

190. C1R06_Kbase.sbml_IEX_cpd00107[u]tr
   L Leucine [extracellular space] <=> L-Leucine [compartment u]

191. 1A01_Kbase.sbml_IEX_cpd00322[u]tr
   L Isoleucine [extracellular space] <=> L-Isoleucine [compartment u]

192. C1R06_Kbase.sbml_IEX_cpd00322[u]tr
   L Isoleucine [extracellular space] <=> L-Isoleucine [compartment u]

193. 1A01_Kbase.sbml_IEX_cpd00099[u]tr
   Cl [extracellular space] <=> Cl- [compartment u]

194. C1R06_Kbase.sbml_IEX_cpd00099[u]tr
   Cl [extracellular space] <=> Cl- [compartment u]

195. 1A01_Kbase.sbml_IEX_cpd00180[u]tr
   Oxalate [extracellular space] <=> Oxalate [compartment u]

196. 1A01_Kbase.sbml_IEX_cpd03453[u]tr
   Enterobactin [extracellular space] <=> Enterobactin [compartment u]

197. C1R06_Kbase.sbml_IEX_cpd03453[u]tr
   Enterobactin [extracellular space] <=> Enterobactin [compartment u]

198. 1A01_Kbase.sbml_IEX_cpd03726[u]tr
   Fe enterochlin [extracellular space] <=> Fe-enterochlin [compartment u]

199. C1R06_Kbase.sbml_IEX_cpd03726[u]tr
   Fe enterochlin [extracellular space] <=> Fe-enterochlin [compartment u]

200. 1A01_Kbase.sbml_IEX_cpd00215[u]tr
   Pyridoxal [extracellular space] <=> Pyridoxal [compartment u]

201. C1R06_Kbase.sbml_IEX_cpd00215[u]tr
   Pyridoxal [extracellular space] <=> Pyridoxal [compartment u]

202. 1A01_Kbase.sbml_IEX_cpd00132[u]tr
   L Asparagine [extracellular space] <=> L-Asparagine [compartment u]

203. C1R06_Kbase.sbml_IEX_cpd00132[u]tr
   L Asparagine [extracellular space] <=> L-Asparagine [compartment u]

204. 1A01_Kbase.sbml_IEX_cpd00066[u]tr
   L Phenylalanine [extracellular space] <=> L-Phenylalanine [compartment u]

205. C1R06_Kbase.sbml_IEX_cpd00066[u]tr
   L Phenylalanine [extracellular space] <=> L-Phenylalanine [compartment u]

206. 1A01_Kbase.sbml_IEX_cpd00644[u]tr
   PAN [extracellular space] <=> PAN [compartment u]

207. C1R06_Kbase.sbml_IEX_cpd00644[u]tr
   PAN [extracellular space] <=> PAN [compartment u]

208. 1A01_Kbase.sbml_IEX_cpd00161[u]tr
   L Threonine [extracellular space] <=> L-Threonine [compartment u]

209. C1R06_Kbase.sbml_IEX_cpd00161[u]tr
   L Threonine [extracellular space] <=> L-Threonine [compartment u]

210. 1A01_Kbase.sbml_IEX_cpd00084[u]tr
   L Cysteine [extracellular space] <=> L-Cysteine [compartment u]

211. C1R06_Kbase.sbml_IEX_cpd00084[u]tr
   L Cysteine [extracellular space] <=> L-Cysteine [compartment u]

212. 1A01_Kbase.sbml_IEX_cpd00053[u]tr
   L Glutamine [extracellular space] <=> L-Glutamine [compartment u]

213. C1R06_Kbase.sbml_IEX_cpd00053[u]tr
   L Glutamine [extracellular space] <=> L-Glutamine [compartment u]

214. 1A01_Kbase.sbml_IEX_cpd00220[u]tr
   Riboflavin [extracellular space] <=> Riboflavin [compartment u]

215. C1R06_Kbase.sbml_IEX_cpd00220[u]tr
   Riboflavin [extracellular space] <=> Riboflavin [compartment u]

216. 1A01_Kbase.sbml_IEX_cpd00033[u]tr
   Glycine [extracellular space] <=> Glycine [compartment u]

217. C1R06_Kbase.sbml_IEX_cpd00033[u]tr
   Glycine [extracellular space] <=> Glycine [compartment u]

218. 1A01_Kbase.sbml_IEX_cpd00104[u]tr
   BIOT [extracellular space] <=> BIOT [compartment u]

219. C1R06_Kbase.sbml_IEX_cpd00104[u]tr
   BIOT [extracellular space] <=> BIOT [compartment u]

220. 1A01_Kbase.sbml_IEX_cpd00017[u]tr
   S Adenosyl L methionine [extracellular space] <=> S-Adenosyl-L-methionine [compartment u]

221. C1R06_Kbase.sbml_IEX_cpd00017[u]tr
   S Adenosyl L methionine [extracellular space] <=> S-Adenosyl-L-methionine [compartment u]

222. 1A01_Kbase.sbml_IEX_cpd00218[u]tr
   Niacin [extracellular space] <=> Niacin [compartment u]

223. C1R06_Kbase.sbml_IEX_cpd00218[u]tr
   Niacin [extracellular space] <=> Niacin [compartment u]

224. 1A01_Kbase.sbml_IEX_cpd00393[u]tr
   Folate [extracellular space] <=> Folate [compartment u]

225. C1R06_Kbase.sbml_IEX_cpd00393[u]tr
   Folate [extracellular space] <=> Folate [compartment u]

226. 1A01_Kbase.sbml_IEX_cpd00149[u]tr
   Co2 plus [extracellular space] <=> Co2+ [compartment u]

227. C1R06_Kbase.sbml_IEX_cpd00149[u]tr
   Co2 plus [extracellular space] <=> Co2+ [compartment u]

228. 1A01_Kbase.sbml_IEX_cpd00030[u]tr
   Mn2 plus [extracellular space] <=> Mn2+ [compartment u]

229. C1R06_Kbase.sbml_IEX_cpd00030[u]tr
   Mn2 plus [extracellular space] <=> Mn2+ [compartment u]

230. C1R06_Kbase.sbml_IEX_cpd00067[u]tr
   H plus [extracellular space] <=> H+ [compartment u]

231. C1R06_Kbase.sbml_IEX_cpd00012[u]tr
   PPi [extracellular space] <=> PPi [compartment u]

232. C1R06_Kbase.sbml_IEX_cpd00971[u]tr
   Na plus [extracellular space] <=> Na+ [compartment u]

233. C1R06_Kbase.sbml_IEX_cpd00001[u]tr
   H2O [extracellular space] <=> H2O [compartment u]

234. C1R06_Kbase.sbml_IEX_cpd00013[u]tr
   NH3 [extracellular space] <=> NH3 [compartment u]

235. C1R06_Kbase.sbml_IEX_cpd11578[u]tr
   hexanesulfonate [extracellular space] <=> hexanesulfonate [compartment u]

236. C1R06_Kbase.sbml_IEX_cpd00205[u]tr
   K plus [extracellular space] <=> K+ [compartment u]

237. C1R06_Kbase.sbml_IEX_cpd00009[u]tr
   Phosphate [extracellular space] <=> Phosphate [compartment u]

238. C1R06_Kbase.sbml_IEX_cpd11579[u]tr
   ethanesulfonate [extracellular space] <=> ethanesulfonate [compartment u]

239. C1R06_Kbase.sbml_IEX_cpd00210[u]tr
   Taurine [extracellular space] <=> Taurine [compartment u]

240. C1R06_Kbase.sbml_IEX_cpd01092[u]tr
   Allantoin [extracellular space] <=> Allantoin [compartment u]

241. C1R06_Kbase.sbml_IEX_cpd00142[u]tr
   Acetoacetate [extracellular space] <=> Acetoacetate [compartment u]

242. C1R06_Kbase.sbml_IEX_cpd00211[u]tr
   Butyrate [extracellular space] <=> Butyrate [compartment u]

243. C1R06_Kbase.sbml_IEX_cpd03048[u]tr
   Isethionate [extracellular space] <=> Isethionate [compartment u]

244. C1R06_Kbase.sbml_IEX_cpd11596[u]tr
   butanesulfonate [extracellular space] <=> butanesulfonate [compartment u]

245. C1R06_Kbase.sbml_IEX_cpd04099[u]tr
   Phosphonate [extracellular space] <=> Phosphonate [compartment u]

246. C1R06_Kbase.sbml_IEX_cpd00311[u]tr
   Guanosine [extracellular space] <=> Guanosine [compartment u]

247. C1R06_Kbase.sbml_IEX_cpd00024[u]tr
   2 Oxoglutarate [extracellular space] <=> 2-Oxoglutarate [compartment u]

248. C1R06_Kbase.sbml_IEX_cpd00395[u]tr
   L Cysteate [extracellular space] <=> L-Cysteate [compartment u]

249. C1R06_Kbase.sbml_IEX_cpd11575[u]tr
   MOPS [extracellular space] <=> MOPS [compartment u]

250. C1R06_Kbase.sbml_IEX_cpd09878[u]tr
   Sulfoacetate [extracellular space] <=> Sulfoacetate [compartment u]

251. C1R06_Kbase.sbml_IEX_cpd00007[u]tr
   O2 [extracellular space] <=> O2 [compartment u]

252. C1R06_Kbase.sbml_IEX_cpd08023[u]tr
   methanesulfonate [extracellular space] <=> methanesulfonate [compartment u]

253. C1R06_Kbase.sbml_IEX_cpd00011[u]tr
   CO2 [extracellular space] <=> CO2 [compartment u]

254. C1R06_Kbase.sbml_IEX_cpd00128[u]tr
   Adenine [extracellular space] <=> Adenine [compartment u]

255. C1R06_Kbase.sbml_IEX_cpd27384[u]tr
   Li plus [extracellular space] <=> LITHIUM ION [compartment u]

256. C1R06_Kbase.sbml_IEX_cpd15311[u]tr
   1 2 Diacyl sn glycerol dioctadecanoyl [extracellular space] <=> 1,2-Diacyl-sn-glycerol dioctadecanoyl [compartment u]

Subsystem: Transport, intercellular